One subsystem of MEint2729 (celawson87/reverseEcology), a genome-scale metabolic model of an organism or community that the file does not name: 8 reactions and 8 genes.
The model file names no subsystems; reactions are grouped by the subsystem or pathway that their identifiers have in BiGG, VMH, KEGG or MetaCyc, so a group may be only a fragment of its pathway.

reaction | equation | compartment | EC | gene rule | PMID
Acetyl-CoA:L-homoserine O-acetyltransferase | Acetyl-CoA + L-Homoserine -> CoA + O-Acetyl-L-homoserine | cytosol | 2.3.1.31 | MEint2729_CDS_2384 | -
O-Acetyl-L-homoserine acetate-lyase (adding methanethiol) | H2S2O3 + O-Acetyl-L-homoserine + trdrd -> Acetate + Sulfite + Homocysteine + trdox | cytosol | - | MEint2729_CDS_2092 or MEint2729_CDS_1886 | -
5-Methyltetrahydrofolate:L-homocysteine S-methyltransferase | Homocysteine + 5-Methyltetrahydrofolate <-> L-Methionine + Tetrahydrofolate | cytosol | 2.1.1.13 | MEint2729_CDS_2962 | -
ATP:L-methione S-adenosyltransferase | H2O + ATP + L-Methionine -> Phosphate + PPi + S-Adenosyl-L-methionine | cytosol | 2.5.1.6 | MEint2729_CDS_2492 | -
L-methionine:oxidized-thioredoxin S-oxidoreductase | H2O + L-Methionine + trdox <-> L-Methionine S-oxide + trdrd | cytosol | 1.8.4.13, 1.8.4.14 | MEint2729_CDS_3320 | -
S-Adenosyl-L-homocysteine hydrolase | H2O + S-Adenosyl-homocysteine <-> Homocysteine + Adenosine | cytosol | 3.3.1.1 | MEint2729_CDS_3315 or MEint2729_CDS_2366 | -
O-Acetyl-L-homoserine acetate-lyase (adding methanethiol) | H2S + O-Acetyl-L-homoserine -> Acetate + H+ + Homocysteine | cytosol | 2.5.1.49, 4.2.99.10 | MEint2729_CDS_2092 or MEint2729_CDS_1886 | -
O-Succinyl-L-homoserine succinate-lyase (adding cysteine) | H2S + O-Succinyl-L-homoserine -> Succinate + H+ + Homocysteine | cytosol | 2.5.1.-, 2.5.1.48 | MEint2729_CDS_2092 or MEint2729_CDS_1886 | -

Genes: MEint2729_CDS_2092, MEint2729_CDS_1886, MEint2729_CDS_2962, MEint2729_CDS_2384, MEint2729_CDS_2492, MEint2729_CDS_3315, MEint2729_CDS_2366, MEint2729_CDS_3320

Subsystem: Cysteine and methionine metabolism